Model Exported from COBRA Toolbox (emilpaulitz/PCM): MetaCyc:Calvin-Benson-Bassham cycle
Organism: an organism or community that the file does not name
35 reactions and 20 genes.

reaction | equation | compartment | EC | gene rule | PMID
D-Fructose-1,6-bisphosphate 1-phosphohydrolase | H2O, water + Fructose 1,6-bisphosphate -> Orthophosphate + 2 H+, proton + D-Fructose 6-phosphate | chloroplast | 3.1.3.11 | ATAre_1_3G49110 | -
D-glyceraldehyde-3-phosphate:NADP+ oxidoreductase (phosphorylating) | NADPH + H+, proton + 3-Phospho-D-glyceroyl phosphate -> NADP+ + Orthophosphate + Glyceraldehyde 3-phosphate | chloroplast | 1.2.1.13 | ATAre_1_3G35460 | -
D-glyceraldehyde-3-phosphate aldose-ketose-isomerase | Glyceraldehyde 3-phosphate -> glycerone phosphate | chloroplast | 5.3.1.1 | ATAre_1_2G20640 | -
D-glyceraldehyde-3-phosphate aldose-ketose-isomerase (reversible) | glycerone phosphate -> Glyceraldehyde 3-phosphate | chloroplast | 5.3.1.1 | ATAre_1_2G20640 | -
D-Fructose 6-phosphate:D-glyceraldehyde-3-phosphate glycolaldehyde transferase | D-Fructose 6-phosphate + Glyceraldehyde 3-phosphate -> 2 H+, proton + Xylulose 5-phosphate + Erythrose 4-phosphate | chloroplast | 2.2.1.1 | ATAre_1_2G43450 | -
D-glyceraldehyde-3-phosphate:NADP+ oxidoreductase (phosphorylating) | NADPH + H+, proton + 3-Phospho-D-glyceroyl phosphate -> NADP+ + Orthophosphate + Glyceraldehyde 3-phosphate | chloroplast | 1.2.1.13 | ATAre_1_1G21780 and ATAre_1_1G41540 | -
D-Fructose 6-phosphate:D-glyceraldehyde-3-phosphate glycolaldehyde transferase | D-Fructose 6-phosphate + Glyceraldehyde 3-phosphate -> 2 H+, proton + Xylulose 5-phosphate + Erythrose 4-phosphate | chloroplast | 2.2.1.1 | ATAre_1_3G55450 | -
D-glyceraldehyde-3-phosphate:NADP+ oxidoreductase (phosphorylating) | NADPH + H+, proton + 3-Phospho-D-glyceroyl phosphate -> NADP+ + Orthophosphate + Glyceraldehyde 3-phosphate | chloroplast | 1.2.1.13 | ATAre_1_1G21780 and ATAre_1_3G35460 | -
D-fructose-1,6-bisphosphate D-glyceraldehyde-3-phosphate-lyase (glycerone-phosphate-forming) (reversible) | 4 H+, proton + glycerone phosphate + Glyceraldehyde 3-phosphate -> Fructose 1,6-bisphosphate | chloroplast | 4.1.2.13 | ATAre_1_2G10120 | -
D-fructose-1,6-bisphosphate D-glyceraldehyde-3-phosphate-lyase (glycerone-phosphate-forming) | Fructose 1,6-bisphosphate -> 4 H+, proton + glycerone phosphate + Glyceraldehyde 3-phosphate | chloroplast | 4.1.2.13 | ATAre_1_2G10120 | -
D-glyceraldehyde-3-phosphate:NADP+ oxidoreductase (phosphorylating) | NADPH + H+, proton + 3-Phospho-D-glyceroyl phosphate -> NADP+ + Orthophosphate + Glyceraldehyde 3-phosphate | chloroplast | 1.2.1.13 | ATAre_1_1G41540 and ATAre_1_3G35460 | -
D-fructose-1,6-bisphosphate D-glyceraldehyde-3-phosphate-lyase (glycerone-phosphate-forming) (reversible) | 4 H+, proton + glycerone phosphate + Glyceraldehyde 3-phosphate -> Fructose 1,6-bisphosphate | chloroplast | 4.1.2.13 | ATAre_1_2G20810 | -
D-fructose-1,6-bisphosphate D-glyceraldehyde-3-phosphate-lyase (glycerone-phosphate-forming) | Fructose 1,6-bisphosphate -> 4 H+, proton + glycerone phosphate + Glyceraldehyde 3-phosphate | chloroplast | 4.1.2.13 | ATAre_1_2G20810 | -
D-Fructose 6-phosphate:D-glyceraldehyde-3-phosphate glycolaldehyde transferase (reversible) | 2 H+, proton + Xylulose 5-phosphate + Erythrose 4-phosphate -> D-Fructose 6-phosphate + Glyceraldehyde 3-phosphate | chloroplast | 2.2.1.1 | ATAre_1_2G43450 | -
D-fructose-1,6-bisphosphate D-glyceraldehyde-3-phosphate-lyase (glycerone-phosphate-forming) (reversible) | 4 H+, proton + glycerone phosphate + Glyceraldehyde 3-phosphate -> Fructose 1,6-bisphosphate | chloroplast | 4.1.2.13 | ATAre_1_4G45470 | -
D-fructose-1,6-bisphosphate D-glyceraldehyde-3-phosphate-lyase (glycerone-phosphate-forming) | Fructose 1,6-bisphosphate -> 4 H+, proton + glycerone phosphate + Glyceraldehyde 3-phosphate | chloroplast | 4.1.2.13 | ATAre_1_4G45470 | -
D-Fructose 6-phosphate:D-glyceraldehyde-3-phosphate glycolaldehyde transferase (reversible) | 2 H+, proton + Xylulose 5-phosphate + Erythrose 4-phosphate -> D-Fructose 6-phosphate + Glyceraldehyde 3-phosphate | chloroplast | 2.2.1.1 | ATAre_1_3G55450 | -
sedoheptulose 1,7-bisphosphate D-glyceraldehyde-3-phosphate-lyase (reversible) | glycerone phosphate + Erythrose 4-phosphate -> Sedoheptulose 1,7-bisphosphate | chloroplast | 4.1.2.13 | ATAre_1_2G10120 | -
sedoheptulose 1,7-bisphosphate D-glyceraldehyde-3-phosphate-lyase | Sedoheptulose 1,7-bisphosphate -> glycerone phosphate + Erythrose 4-phosphate | chloroplast | 4.1.2.13 | ATAre_1_2G10120 | -
sedoheptulose 1,7-bisphosphate D-glyceraldehyde-3-phosphate-lyase (reversible) | glycerone phosphate + Erythrose 4-phosphate -> Sedoheptulose 1,7-bisphosphate | chloroplast | 4.1.2.13 | ATAre_1_2G20810 | -
sedoheptulose 1,7-bisphosphate D-glyceraldehyde-3-phosphate-lyase | Sedoheptulose 1,7-bisphosphate -> glycerone phosphate + Erythrose 4-phosphate | chloroplast | 4.1.2.13 | ATAre_1_2G20810 | -
sedoheptulose 1,7-bisphosphate D-glyceraldehyde-3-phosphate-lyase (reversible) | glycerone phosphate + Erythrose 4-phosphate -> Sedoheptulose 1,7-bisphosphate | chloroplast | 4.1.2.13 | ATAre_1_4G45470 | -
sedoheptulose 1,7-bisphosphate D-glyceraldehyde-3-phosphate-lyase | Sedoheptulose 1,7-bisphosphate -> glycerone phosphate + Erythrose 4-phosphate | chloroplast | 4.1.2.13 | ATAre_1_4G45470 | -
Sedoheptulose 1,7-bisphosphate 1-phosphohydrolase | H2O, water + Sedoheptulose 1,7-bisphosphate -> Orthophosphate + Sedoheptulose 7-phosphate | chloroplast | 3.1.3.11, 3.1.3.37 | ATAre_1_3G50820 | -
D-Ribulose-5-phosphate 3-epimerase (reversible) | Xylulose 5-phosphate -> Ribulose 5-phosphate | chloroplast | 5.1.3.1 | ATAre_1_5G59150 | -
D-Ribulose-5-phosphate 3-epimerase | Ribulose 5-phosphate -> Xylulose 5-phosphate | chloroplast | 5.1.3.1 | ATAre_1_5G59150 | -
Ru5P kinase | Adenosine 5-triphosphate + Ribulose 5-phosphate -> Adenosine 5-diphosphate + H+, proton + Ribulose 1,5-bisphosphate | chloroplast | 2.7.1.19 | ATAre_1_1G38300 | -
ATP:3-phospho-D-glycerate 1-phosphotransferase (reversible) | Adenosine 5-diphosphate + 3-Phospho-D-glyceroyl phosphate -> Adenosine 5-triphosphate + 3-Phosphoglycerate | chloroplast | 2.7.2.3 | ATAre_1_1G50000 | -
ATP:3-phospho-D-glycerate 1-phosphotransferase | Adenosine 5-triphosphate + 3-Phosphoglycerate -> Adenosine 5-diphosphate + 3-Phospho-D-glyceroyl phosphate | chloroplast | 2.7.2.3 | ATAre_1_1G50000 | -
ATP:3-phospho-D-glycerate 1-phosphotransferase (reversible) | Adenosine 5-diphosphate + 3-Phospho-D-glyceroyl phosphate -> Adenosine 5-triphosphate + 3-Phosphoglycerate | chloroplast | 2.7.2.3 | ATAre_1_3G21500 | -
ATP:3-phospho-D-glycerate 1-phosphotransferase | Adenosine 5-triphosphate + 3-Phosphoglycerate -> Adenosine 5-diphosphate + 3-Phospho-D-glyceroyl phosphate | chloroplast | 2.7.2.3 | ATAre_1_3G21500 | -
RuBisCO | H2O, water + Ribulose 1,5-bisphosphate + CO2, carbon dioxide -> 2 H+, proton + 2 3-Phosphoglycerate + rubisco carboxylation/oxygenation constraint | chloroplast | 4.1.1.39 | ATAre_1_1G58820 and AtCg00490 | -
RuBisCO | H2O, water + Ribulose 1,5-bisphosphate + CO2, carbon dioxide -> 2 H+, proton + 2 3-Phosphoglycerate + rubisco carboxylation/oxygenation constraint | chloroplast | 4.1.1.39 | ATAre_1_5G37360 and AtCg00490 | -
RuBisCO | H2O, water + Ribulose 1,5-bisphosphate + CO2, carbon dioxide -> 2 H+, proton + 2 3-Phosphoglycerate + rubisco carboxylation/oxygenation constraint | chloroplast | 4.1.1.39 | ATAre_1_5G37370 and AtCg00490 | -
RuBisCO | H2O, water + Ribulose 1,5-bisphosphate + CO2, carbon dioxide -> 2 H+, proton + 2 3-Phosphoglycerate + rubisco carboxylation/oxygenation constraint | chloroplast | 4.1.1.39 | ATAre_1_5G37380 and AtCg00490 | -